AGORA2 Staphylococcus aureus subsp aureus MSSA476: Transport, extracellular (part 1 of 2)
Organism: Staphylococcus aureus subsp aureus MSSA476
184 reactions and 152 genes.

1. 2-Oxobutanoate transport via proton symport, reversible
   2-Oxobutanoate [extracellular space] + proton [extracellular space] <=> 2-Oxobutanoate [cytosol] + proton [cytosol]

2. Acetaldehyde Reversible Transport
   Acetaldehyde [extracellular space] <=> Acetaldehyde [cytosol]

3. N-Acetyl-D-glucosamine transport via PEP:Pyr PTS, EC 2.7.1.69
   N-acetyl-D-glucosamine [extracellular space] + Phosphoenolpyruvate [cytosol] => N-acetyl-D-glucosamine 6-phosphate(2-) [cytosol] + Pyruvate [cytosol]
   Genes: unknown gene and SAS_RS05390 and (SAS_RS08790 or SAS_RS01245) and (SAS_RS08790 or SAS_RS01245)

4. N-acetylneuraminic acid uptake via ABC transporter
   N-acetylneuraminate [extracellular space] + ATP [cytosol] + Water [cytosol] => N-acetylneuraminate [cytosol] + ADP [cytosol] + proton [cytosol] + hydrogenphosphate [cytosol]

5. R acetoin diffusion
   (R)-Acetoin [extracellular space] <=> (R)-Acetoin [cytosol]

6. acetate transporter
   Acetate [extracellular space] <=> Acetate [cytosol]

7. Adenosine Transport Cnt3
   Adenosine [extracellular space] + proton [extracellular space] <=> Adenosine [cytosol] + proton [cytosol]
   Genes: SAS_RS02605

8. 2-oxoglutarate reversible transport via symport
   2-Oxoglutarate [extracellular space] + proton [extracellular space] <=> 2-Oxoglutarate [cytosol] + proton [cytosol]
   Genes: SAS_RS14040

9. L-alanyl-L-aspartate transport via ABC system
   L-alanyl-L-aspartate [extracellular space] + ATP [cytosol] + Water [cytosol] => ADP [cytosol] + L-alanyl-L-aspartate [cytosol] + proton [cytosol] + hydrogenphosphate [cytosol]
   Genes: (SAS_RS04580 or SAS_RS04600) or (SAS_RS04570 or SAS_RS04610) or (SAS_RS04575 or SAS_RS04595) or SAS_RS12835 or (SAS_RS04590 or SAS_RS01090 or SAS_RS04585)

10. L-alanyl-L-glutamine transport via ABC system
   L-alanyl-L-glutamine [extracellular space] + ATP [cytosol] + Water [cytosol] => ADP [cytosol] + L-alanyl-L-glutamine [cytosol] + proton [cytosol] + hydrogenphosphate [cytosol]
   Genes: (SAS_RS04580 or SAS_RS04600) or (SAS_RS04570 or SAS_RS04610) or (SAS_RS04575 or SAS_RS04595) or SAS_RS12835 or (SAS_RS04585 or SAS_RS04590 or SAS_RS01090)

11. L-alanyl-L-glutamate transport via ABC system
   L-alanyl-L-glutamate [extracellular space] + ATP [cytosol] + Water [cytosol] => ADP [cytosol] + L-alanyl-L-glutamate [cytosol] + proton [cytosol] + hydrogenphosphate [cytosol]
   Genes: (SAS_RS04580 or SAS_RS04600) or (SAS_RS04610 or SAS_RS04570) or (SAS_RS04595 or SAS_RS04575) or SAS_RS12835 or (SAS_RS04585 or SAS_RS04590 or SAS_RS01090)

12. L-alanylglycine transport via ABC system
   L-alanylglycine [extracellular space] + ATP [cytosol] + Water [cytosol] => ADP [cytosol] + L-alanylglycine [cytosol] + proton [cytosol] + hydrogenphosphate [cytosol]
   Genes: (SAS_RS04600 or SAS_RS04580) or (SAS_RS04570 or SAS_RS04610) or (SAS_RS04575 or SAS_RS04595) or SAS_RS12835 or (SAS_RS04585 or SAS_RS01090 or SAS_RS04590)

13. L-alanyl-L-histidine transport via ABC system
   L-alanyl-L-histidine [extracellular space] + ATP [cytosol] + Water [cytosol] => ADP [cytosol] + L-alanyl-L-histidine [cytosol] + proton [cytosol] + hydrogenphosphate [cytosol]
   Genes: (SAS_RS04580 or SAS_RS04600) or (SAS_RS04610 or SAS_RS04570) or (SAS_RS04575 or SAS_RS04595) or SAS_RS12835 or (SAS_RS04585 or SAS_RS04590 or SAS_RS01090)

14. L-alanyl-L-leucine transport via ABC system
   L-alanyl-L-leucine [extracellular space] + ATP [cytosol] + Water [cytosol] => ADP [cytosol] + L-alanyl-L-leucine [cytosol] + proton [cytosol] + hydrogenphosphate [cytosol]
   Genes: (SAS_RS04580 or SAS_RS04600) or (SAS_RS04570 or SAS_RS04610) or (SAS_RS04575 or SAS_RS04595) or SAS_RS12835 or (SAS_RS01090 or SAS_RS04590 or SAS_RS04585)

15. Transport of Alanine via Pat4
   L-alanine [extracellular space] <=> L-alanine [cytosol]
   Genes: 282459.5.1687.peg or 282459.5.2423.peg

16. L-alanyl-L-threonine transport via ABC system
   L-alanyl-L-threonine [extracellular space] + ATP [cytosol] + Water [cytosol] => ADP [cytosol] + L-alanyl-L-threonine [cytosol] + proton [cytosol] + hydrogenphosphate [cytosol]
   Genes: (SAS_RS04580 or SAS_RS04600) or (SAS_RS04570 or SAS_RS04610) or (SAS_RS04595 or SAS_RS04575) or SAS_RS12835 or (SAS_RS04585 or SAS_RS01090 or SAS_RS04590)

17. L-alanine transport in via proton symport
   L-alanine [extracellular space] + proton [extracellular space] => L-alanine [cytosol] + proton [cytosol]
   Genes: SAS_RS06875

18. Alanine-Sodium Symporter
   L-alanine [extracellular space] + Sodium [extracellular space] => L-alanine [cytosol] + Sodium [cytosol]
   Genes: SAS_RS04695

19. arbutin transport via PEP:Pyr PTS
   Arbutin [extracellular space] + Phosphoenolpyruvate [cytosol] => Arbutin 6-phosphate [cytosol] + Pyruvate [cytosol]
   Genes: unknown genes and SAS_RS05390 and unknown genes

20. L-arabinose transport via ABC system, EC 3.6.3.17
   L-arabinose [extracellular space] + ATP [cytosol] + Water [cytosol] => ADP [cytosol] + L-arabinose [cytosol] + proton [cytosol] + hydrogenphosphate [cytosol]
   Genes: SAS_RS00960

21. L-arginine transport via ABC system, EC 3.6.3.21
   L-arginine [extracellular space] + ATP [cytosol] + Water [cytosol] => ADP [cytosol] + L-arginine [cytosol] + proton [cytosol] + hydrogenphosphate [cytosol]
   Genes: 282459.5.1853_30.peg

22. Y+Lat2 Utilized Transport
   L-arginine [extracellular space] + Ornithine [cytosol] <=> L-arginine [cytosol] + Ornithine [extracellular space]
   Genes: 282459.5.1148.peg or 282459.5.2624.peg

23. arsenobetaine transport in via ABC system
   Arsenobetaine [extracellular space] + ATP [cytosol] + Water [cytosol] => ADP [cytosol] + Arsenobetaine [cytosol] + proton [cytosol] + hydrogenphosphate [cytosol]
   Genes: SAS_RS03685 and unknown genes

24. arsenobetaine transport in via proton symport
   Arsenobetaine [extracellular space] + proton [extracellular space] <=> Arsenobetaine [cytosol] + proton [cytosol]
   Genes: SAS_RS11360 or SAS_RS06835

25. arsenite transport via diffusion
   arsenite [extracellular space] <=> arsenite [cytosol]
   Genes: SAS_RS09040

26. Arsenate transport via permease
   arsenate [extracellular space] <=> arsenate [cytosol]
   Genes: SAS_RS09040

27. L-aspartate reversible transport via proton symport
   L-aspartate [extracellular space] + proton [extracellular space] <=> L-aspartate [cytosol] + proton [cytosol]
   Genes: SAS_RS12355

28. Biotin transport via ABC system
   ATP [cytosol] + Biotin [extracellular space] + Water [cytosol] => ADP [cytosol] + Biotin [cytosol] + proton [cytosol] + hydrogenphosphate [cytosol]
   Genes: 282459.5.2257_16.peg

29. Benzamide transport via proton symport
   Benzamide [extracellular space] + proton [extracellular space] <=> Benzamide [cytosol] + proton [cytosol]

30. beta-glucuronidase reaction product export Benzoate
   benzoate [cytosol] => benzoate [extracellular space]

31. Calcium transport via proton antiport, irreversible
   calcium(2+) [extracellular space] + proton [cytosol] => calcium(2+) [cytosol] + proton [extracellular space]

32. cadmium transport out via ABC system, EC 3.6.3.3, 3.6.3.46
   ATP [cytosol] + Cadmium [cytosol] + Water [cytosol] => ADP [cytosol] + Cadmium [extracellular space] + proton [cytosol] + hydrogenphosphate [cytosol]
   Genes: SAS_RS13295

33. L-cysteinylglycine transport via ABC system
   ATP [cytosol] + L-cysteinylglycine [extracellular space] + Water [cytosol] => ADP [cytosol] + L-cysteinylglycine [cytosol] + proton [cytosol] + hydrogenphosphate [cytosol]
   Genes: (SAS_RS04580 or SAS_RS04600) or (SAS_RS04610 or SAS_RS04570) or (SAS_RS04575 or SAS_RS04595) or SAS_RS12835 or (SAS_RS04585 or SAS_RS01090 or SAS_RS04590)

34. choline transport via ABC system
   ATP [cytosol] + Choline [extracellular space] + Water [cytosol] => ADP [cytosol] + Choline [cytosol] + proton [cytosol] + hydrogenphosphate [cytosol]
   Genes: (SAS_RS12725 and SAS_RS12715 and SAS_RS12720 and SAS_RS12730) or SAS_RS03690

35. choline transport via proton symport, reversible
   Choline [extracellular space] + proton [extracellular space] <=> Choline [cytosol] + proton [cytosol]
   Genes: SAS_RS13605

36. Choline ABC transport
   ATP [cytosol] + Choline sulfate [extracellular space] + Water [cytosol] => ADP [cytosol] + Choline sulfate [cytosol] + proton [cytosol] + hydrogenphosphate [cytosol]
   Genes: SAS_RS12725 and SAS_RS12720 and SAS_RS12715 and SAS_RS12730

37. CO2 Transporter via Diffusion
   Carbon dioxide [extracellular space] <=> Carbon dioxide [cytosol]

38. cobalt transport in/out via permease (no H+)
   Co2+ [cytosol] <=> Co2+ [extracellular space]
   Genes: SAS_RS12155 or SAS_RS12325

39. L-carnitine transport via ABC system
   ATP [cytosol] + L-Carnitine [extracellular space] + Water [cytosol] => ADP [cytosol] + L-Carnitine [cytosol] + proton [cytosol] + hydrogenphosphate [cytosol]
   Genes: SAS_RS12720 and SAS_RS12715 and SAS_RS12725 and SAS_RS12730

40. Crotono-betaine ABC transport
   ATP [cytosol] + crotonobetaine [extracellular space] + Water [cytosol] => ADP [cytosol] + crotonobetaine [cytosol] + proton [cytosol] + hydrogenphosphate [cytosol]
   Genes: unknown gene and SAS_RS03685 and unknown gene

41. L-cysteine transport via ABC system, EC 3.6.3.21
   ATP [cytosol] + L-cysteine [extracellular space] + Water [cytosol] => ADP [cytosol] + L-cysteine [cytosol] + proton [cytosol] + hydrogenphosphate [cytosol]
   Genes: SAS_RS12510

42. cytidine transport in via proton symport
   Cytidine [extracellular space] + proton [extracellular space] => Cytidine [cytosol] + proton [cytosol]
   Genes: SAS_RS02605

43. Cytidine Transport in via Sodium Symport
   Cytidine [extracellular space] + Sodium [extracellular space] => Cytidine [cytosol] + Sodium [cytosol]
   Genes: SAS_RS01500

44. diacetyl transport out via proton antiport
   Diacetyl [cytosol] + proton [extracellular space] => Diacetyl [extracellular space] + proton [cytosol]

45. deoxyadenosine transport in via proton symport reversible
   2-deoxyadenosine [extracellular space] + proton [extracellular space] <=> 2-deoxyadenosine [cytosol] + proton [cytosol]
   Genes: SAS_RS02605 and unknown gene

46. D-Alanine Transport via Proton Symport
   D-alanine [extracellular space] + proton [extracellular space] <=> D-alanine [cytosol] + proton [cytosol]
   Genes: (SAS_RS08625 or SAS_RS12665) or SAS_RS06875 or ((SAS_RS08625 or SAS_RS12665) and unknown gene)

47. deoxycytidine transport in via proton symport reversible
   Deoxycytidine [extracellular space] + proton [extracellular space] <=> Deoxycytidine [cytosol] + proton [cytosol]
   Genes: SAS_RS02605

48. Gemcitabine (2,2-difluorodeoxycytidine) Purine nucleoside ABC transporter
   ATP [cytosol] + Gemcitabine [extracellular space] + Water [cytosol] => ADP [cytosol] + Gemcitabine [cytosol] + proton [cytosol] + hydrogenphosphate [cytosol]

49. 2,2-Difluorodeoxyuridine export
   2,2-Difluorodeoxyuridine [cytosol] => 2,2-Difluorodeoxyuridine [extracellular space]

50. deoxyguanosine transport in via proton symport
   Deoxyguanosine [extracellular space] + proton [extracellular space] => Deoxyguanosine [cytosol] + proton [cytosol]
   Genes: SAS_RS02605

51. deoxyinosine transport in via proton symport
   Deoxyinosine [extracellular space] + proton [extracellular space] => Deoxyinosine [cytosol] + proton [cytosol]
   Genes: SAS_RS02605

52. Deoxyribose transport via ABC system
   ATP [cytosol] + 2-deoxy-D-ribose [extracellular space] + Water [cytosol] => ADP [cytosol] + 2-deoxy-D-ribose [cytosol] + proton [cytosol] + hydrogenphosphate [cytosol]
   Genes: unknown genes and SAS_RS01270

53. d_Serine transport via proton symport
   proton [extracellular space] + D-serine [extracellular space] <=> proton [cytosol] + D-serine [cytosol]
   Genes: SAS_RS12665 or SAS_RS08625

54. deoxyuridine transport in via proton symport
   Deoxyuridine [extracellular space] + proton [extracellular space] => Deoxyuridine [cytosol] + proton [cytosol]
   Genes: SAS_RS02605

55. D-Lactate Transport via Proton Symport
   proton [extracellular space] + D-lactate [extracellular space] <=> proton [cytosol] + D-lactate [cytosol]

56. ethanol reversible transport via proton symport
   Ethanol [extracellular space] + proton [extracellular space] <=> Ethanol [cytosol] + proton [cytosol]

57. Fucose 1-phosphate transport via phosphate antiport
   L-Fucose 1-phosphate [extracellular space] + 2 hydrogenphosphate [cytosol] <=> L-Fucose 1-phosphate [cytosol] + 2 hydrogenphosphate [extracellular space]
   Genes: SAS_RS01000

58. iron (II) transport via ABC system
   ATP [cytosol] + Fe2+ [extracellular space] + Water [cytosol] => ADP [cytosol] + Fe2+ [cytosol] + proton [cytosol] + hydrogenphosphate [cytosol]
   Genes: SAS_RS13430 or SAS_RS13255

59. iron (III) transport via ABC system, EC 3.6.3.30
   ATP [cytosol] + Fe3+ [extracellular space] + Water [cytosol] => ADP [cytosol] + Fe3+ [cytosol] + proton [cytosol] + hydrogenphosphate [cytosol]

60. iron III transport
   Fe3+ [extracellular space] => Fe3+ [cytosol]
   Genes: SAS_RS01650 and SAS_RS01655

61. Ferrichrome transport via ABC module
   ATP [cytosol] + Ferrichrome [extracellular space] + Water [cytosol] => ADP [cytosol] + Ferrichrome [cytosol] + proton [cytosol] + hydrogenphosphate [cytosol]
   Genes: ((SAS_RS03760 or SAS_RS03765) and SAS_RS03775 and SAS_RS03770) or unknown genes and SAS_RS03295) or (SAS_RS11310 and SAS_RS11305) or (SAS_RS05150 or SAS_RS11315 or SAS_RS00440)

62. iron (III) dicitrate transport via ABC system
   ATP [cytosol] + 2 Citrate [extracellular space] + Fe3+ [extracellular space] + Water [cytosol] => ADP [cytosol] + 2 Citrate [cytosol] + Fe3+ [cytosol] + proton [cytosol] + hydrogenphosphate [cytosol]
   Genes: SAS_RS03110

63. Folate Transport by ABCa11
   ATP [cytosol] + Folate [cytosol] + Water [cytosol] => ADP [cytosol] + Folate [extracellular space] + proton [cytosol] + hydrogenphosphate [cytosol]
   Genes: 282459.5.2195_26.peg or 282459.5.2197_27.peg

64. formate transport in via proton symport
   Formate [extracellular space] + proton [extracellular space] <=> Formate [cytosol] + proton [cytosol]
   Genes: SAS_RS12450 or SAS_RS01455

65. D-fructose transport via PEP:Pyr PTS
   D-Fructose [extracellular space] + Phosphoenolpyruvate [cytosol] => D-Fructose 1-phosphate [cytosol] + Pyruvate [cytosol]
   Genes: SAS_RS03565 and SAS_RS03565 and SAS_RS03565 and unknown gene and SAS_RS05390

66. Glucose-6-phosphate transport via phosphate antiport
   D-Glucose 6-phosphate [extracellular space] + 2 hydrogenphosphate [cytosol] => D-Glucose 6-phosphate [cytosol] + 2 hydrogenphosphate [extracellular space]
   Genes: SAS_RS01000

67. Galactitol transport via PEP:Pyr PTS
   galactitol [extracellular space] + Phosphoenolpyruvate [cytosol] => Galactitol 1-phosphate [cytosol] + Pyruvate [cytosol]
   Genes: SAS_RS01140 and SAS_RS01150 and SAS_RS01145 and unknown gene and SAS_RS05390

68. D-galactose transport via ABC system, EC 3.6.3.17
   ATP [cytosol] + D-Galactose [extracellular space] + Water [cytosol] => ADP [cytosol] + D-Galactose [cytosol] + proton [cytosol] + hydrogenphosphate [cytosol]

69. D-glucosamine transport via PEP:Pyr PTS
   D-Glucosamine [extracellular space] + Phosphoenolpyruvate [cytosol] => D-Glucosamine 6-phosphate [cytosol] + Pyruvate [cytosol]
   Genes: SAS_RS05390 and unknown gene

70. gbbtn[c] ABC transport
   ATP [cytosol] + gamma-butyrobetaine [extracellular space] + Water [cytosol] => ADP [cytosol] + gamma-butyrobetaine [cytosol] + proton [cytosol] + hydrogenphosphate [cytosol]
   Genes: unknown genes and SAS_RS03685

71. D-gluconate transport via proton symport, reversible
   D-gluconate [extracellular space] + proton [extracellular space] <=> D-gluconate [cytosol] + proton [cytosol]
   Genes: SAS_RS13015

72. D-glucose transport via ABC system, EC 3.6.3.17
   ATP [cytosol] + D-glucose [extracellular space] + Water [cytosol] => ADP [cytosol] + D-glucose [cytosol] + proton [cytosol] + hydrogenphosphate [cytosol]
   Genes: SAS_RS00960

73. D-glucose transport via PEP:Pyr PTS
   D-glucose [extracellular space] + Phosphoenolpyruvate [cytosol] => D-Glucose 6-phosphate [cytosol] + Pyruvate [cytosol]
   Genes: ((SAS_RS00840 or SAS_RS07240 or SAS_RS13195) and (SAS_RS00840 or SAS_RS13195) and (SAS_RS00840 or SAS_RS13195)) or (SAS_RS05390 and unknown gene and (SAS_RS00840 or SAS_RS13195) and (SAS_RS00840 or SAS_RS07240 or SAS_RS13195) and (SAS_RS00840 or SAS_RS13195)) or (SAS_RS01125 and SAS_RS01125)

74. L-glutamine transport via ABC system, EC 3.6.3.21
   ATP [cytosol] + L-glutamine [extracellular space] + Water [cytosol] => ADP [cytosol] + L-glutamine [cytosol] + proton [cytosol] + hydrogenphosphate [cytosol]
   Genes: 282459.5.1852_24.peg

75. L-glutamate transport via ABC system, EC 3.6.3.21
   ATP [cytosol] + L-glutamate [extracellular space] + Water [cytosol] => ADP [cytosol] + L-glutamate [cytosol] + proton [cytosol] + hydrogenphosphate [cytosol]
   Genes: SAS_RS09520

76. L-glutamate transport via proton symport, reversible
   L-glutamate [extracellular space] + proton [extracellular space] <=> L-glutamate [cytosol] + proton [cytosol]
   Genes: SAS_RS12355

77. Glycyl-L-asparagine transport via ABC system
   ATP [cytosol] + Glycyl-L-asparagine [extracellular space] + Water [cytosol] => ADP [cytosol] + Glycyl-L-asparagine [cytosol] + proton [cytosol] + hydrogenphosphate [cytosol]
   Genes: (SAS_RS04600 or SAS_RS04580) or (SAS_RS04610 or SAS_RS04570) or (SAS_RS04595 or SAS_RS04575) or SAS_RS12835 or (SAS_RS04585 or SAS_RS04590 or SAS_RS01090)

78. Glycyl-L-aspartate transport via ABC system
   ATP [cytosol] + Glycyl-L-aspartate [extracellular space] + Water [cytosol] => ADP [cytosol] + Glycyl-L-aspartate [cytosol] + proton [cytosol] + hydrogenphosphate [cytosol]
   Genes: (SAS_RS04580 or SAS_RS04600) or (SAS_RS04570 or SAS_RS04610) or (SAS_RS04595 or SAS_RS04575) or SAS_RS12835 or (SAS_RS04590 or SAS_RS01090 or SAS_RS04585)

79. Glycine betaine transport via ABC system
   ATP [cytosol] + glycine betaine [extracellular space] + Water [cytosol] => ADP [cytosol] + glycine betaine [cytosol] + proton [cytosol] + hydrogenphosphate [cytosol]
   Genes: (SAS_RS03685 and unknown genes or SAS_RS03685

80. Glycine betaine transport via proton symport, reversible
   glycine betaine [extracellular space] + proton [extracellular space] <=> glycine betaine [cytosol] + proton [cytosol]
   Genes: SAS_RS06835 or SAS_RS11360

81. glycerol-3-phosphate transport in via proton symport irreversible
   Glycerol 3-phosphate [extracellular space] + proton [extracellular space] => Glycerol 3-phosphate [cytosol] + proton [cytosol]
   Genes: SAS_RS01620

82. Gly-Cys ABC transporter
   ATP [cytosol] + Gly-Cys [extracellular space] + Water [cytosol] => ADP [cytosol] + Gly-Cys [cytosol] + proton [cytosol] + hydrogenphosphate [cytosol]
   Genes: (SAS_RS04580 or SAS_RS04600) or (SAS_RS04570 or SAS_RS04610) or (SAS_RS04575 or SAS_RS04595) or SAS_RS12835 or (SAS_RS04585 or SAS_RS01090 or SAS_RS04590)

83. Glycerol Transport via Channel
   Glycerol [cytosol] <=> Glycerol [extracellular space]
   Genes: SAS_RS06535

84. Glycyl-L-glutamine transport via ABC system
   ATP [cytosol] + Glycyl-L-glutamine [extracellular space] + Water [cytosol] => ADP [cytosol] + Glycyl-L-glutamine [cytosol] + proton [cytosol] + hydrogenphosphate [cytosol]
   Genes: (SAS_RS04580 or SAS_RS04600) or (SAS_RS04610 or SAS_RS04570) or (SAS_RS04575 or SAS_RS04595) or SAS_RS12835 or (SAS_RS04585 or SAS_RS01090 or SAS_RS04590)

85. Glycyl-L-glutamate transport via ABC system
   ATP [cytosol] + Glycyl-L-glutamate [extracellular space] + Water [cytosol] => ADP [cytosol] + Glycyl-L-glutamate [cytosol] + proton [cytosol] + hydrogenphosphate [cytosol]
   Genes: (SAS_RS04600 or SAS_RS04580) or (SAS_RS04610 or SAS_RS04570) or (SAS_RS04575 or SAS_RS04595) or SAS_RS12835 or (SAS_RS01090 or SAS_RS04590 or SAS_RS04585)

86. Transport of Glycylleucine by the Apical Pept1 Amino Acid Transporters
   Glycylleucine [extracellular space] + proton [extracellular space] => Glycylleucine [cytosol] + proton [cytosol]
   Genes: (SAS_RS04580 or SAS_RS04600) or (SAS_RS04570 or SAS_RS04610) or (SAS_RS04575 or SAS_RS04595) or SAS_RS12835 or (SAS_RS04585 or SAS_RS04590 or SAS_RS01090)

87. Glycyl-L-methionine transport via ABC system
   ATP [cytosol] + Glycyl-L-methionine [extracellular space] + Water [cytosol] => ADP [cytosol] + Glycyl-L-methionine [cytosol] + proton [cytosol] + hydrogenphosphate [cytosol]
   Genes: (SAS_RS04580 or SAS_RS04600) or (SAS_RS04570 or SAS_RS04610) or (SAS_RS04595 or SAS_RS04575) or SAS_RS12835 or (SAS_RS04585 or SAS_RS01090 or SAS_RS04590)